1319.3 (emmamglass/Bacterial_Pathogens_GENRE_Database): Nicotinate and nicotinamide metabolism
Organism: Streptococcus sp. 'group B'
15 reactions and 20 genes.
The model file names no subsystems; reactions are grouped by the subsystem or pathway that their identifiers have in BiGG, VMH, KEGG or MetaCyc, so a group may be only a fragment of its pathway.
Identifiers like apel:CA267_016805 are KEGG genes, often of other species, which seem to stand in for this genome's matching genes.

- H2O + NAD => AMP + 2 H+ + Nicotinamide ribonucleotide in the cytosol. NAD diphosphatase (EC 3.6.1.22, 3.6.1.9), encoded by apel:CA267_016805 or bhl:Bache_1996.
- ATP + Nicotinamide ribonucleotide <=> NAD + PPi in the cytosol. Atp:Nicotinamide-Nucleotide Adenylyltransferase, Nucleus (EC 2.7.7.1, 2.7.7.18), encoded by smf:Smon_0517 or sagt:GBSCOH1_1513 or cpro:CPRO_05830 or mul:MUL_3692.
- N-Ribosylnicotinamide + ATP <=> ADP + H+ + Nicotinamide ribonucleotide in the cytosol. ATP:N-ribosylnicotinamide 5'-phosphotransferase (EC 2.7.1.22), encoded by smf:Smon_0517.
- H2O + Nicotinamide ribonucleotide <=> NH3 + Nicotinate ribonucleotide in the cytosol. Nicotinamide-D-ribonucleotide amidohydrolase (EC 3.5.1.42), encoded by sagt:GBSCOH1_1895.
- Nicotinate ribonucleotide + PPi <=> PRPP + Niacin in the cytosol. Nicotinate Phosphoribosyltransferase (EC 2.4.2.11), encoded by aaxa:NCTC10138_01451 or sagt:GBSCOH1_0278.
- Nicotinamide + H2O <=> NH3 + Niacin in the cytosol. Nicotinamidase (EC 3.5.1.19, 3.5.1.4), encoded by tep:TepRe1_1603.
- Nicotinate D-ribonucleoside + Phosphate <=> H+ + Niacin + Ribose 1-phosphate in the cytosol. Nicotinate D-ribonucleoside:orthophosphate ribosyltransferase (EC 2.4.2.1), encoded by sag:SAG1180 or sagt:GBSCOH1_1084.
- Phosphate + N-Ribosylnicotinamide <=> H+ + Nicotinamide + Ribose 1-phosphate in the cytosol. N-Ribosylnicotinamide:orthophosphate ribosyltransferase (EC 2.4.2.1), encoded by sag:SAG1180 or sagt:GBSCOH1_1084.
- ATP + Nicotinate ribonucleotide => PPi + Deamido-NAD in the cytosol. Atp:Nicotinamide-Nucleotide Adenylyltransferase, Nucleus (EC 2.7.7.1, 2.7.7.18), encoded by smf:Smon_0517 or sagt:GBSCOH1_1513 or cpro:CPRO_05830 or mul:MUL_3692.
- Deamido-NAD + ATP + NH3 => NAD + PPi + AMP + 2 H+ in the cytosol. Nad(+) Synthetase (EC 6.3.1.5, 6.3.5.1), encoded by sagt:GBSCOH1_0279.
- H2O + Deamido-NAD <=> AMP + 2 H+ + Nicotinate ribonucleotide in the cytosol. Deamino-NAD+ nucleotidohydrolase (EC 3.6.1.22, 3.6.1.9), encoded by apel:CA267_016805 or bhl:Bache_1996.
- H2O + Nicotinate ribonucleotide => Nicotinate D-ribonucleoside + Phosphate in the cytosol. Nicotinate D-ribonucleotide phosphohydrolase (EC 3.1.3.5), encoded by paee:R70331_06225 or sagt:GBSCOH1_1193 or llm:llmg_0192 or bih:BIP78_1623.
- H2O + Nicotinamide ribonucleotide <=> Phosphate + N-Ribosylnicotinamide in the cytosol. Nicotinamide ribonucleotide phosphohydrolase (EC 3.1.3.5), encoded by paee:R70331_06225 or sagt:GBSCOH1_1193 or llm:llmg_0192 or bih:BIP78_1623.
- H2O + N-Ribosylnicotinamide => H+ + Nicotinamide + beta-D-Ribofuranose in the cytosol. N-ribosylnicotinamide ribohydrolase (EC 3.2.2.-, 3.2.2.1), encoded by sagt:GBSCOH1_0514.
- ATP + NAD <=> NADP + ADP + H+ in the cytosol. Rxnbwi-19.X (EC 2.7.1.23), encoded by sak:SAK_1179 or sag:SAG1094.

Genes: aaxa:NCTC10138_01451, sagt:GBSCOH1_0278, tep:TepRe1_1603, sagt:GBSCOH1_0279, smf:Smon_0517, sagt:GBSCOH1_1513, cpro:CPRO_05830, mul:MUL_3692, sagt:GBSCOH1_1895, paee:R70331_06225, sagt:GBSCOH1_1193, llm:llmg_0192, bih:BIP78_1623, apel:CA267_016805, bhl:Bache_1996, sag:SAG1180, sagt:GBSCOH1_1084, sak:SAK_1179, sag:SAG1094, sagt:GBSCOH1_0514